One subsystem of AGORA2 Enterococcus faecalis V583, a genome-scale metabolic model of Enterococcus faecalis V583, version 2.01: 18 reactions and 3 genes.

1. Hydrolysis of L-alanyl-L-aspartate, EC 3.4.11.23
   L-alanyl-L-aspartate + Water <=> L-alanine + L-aspartate  (cytosol)
   Genes: 6666666.59017.peg.935 or 6666666.59017.peg.1113 or 6666666.59017.peg.1113 or 6666666.59017.peg.2114
   MetaNetX MNXR63966

2. Hydrolysis of L-alanyl-L-glutamine, EC 3.4.11.23
   L-alanyl-L-glutamine + Water <=> L-alanine + L-glutamine  (cytosol)
   Genes: 6666666.59017.peg.935 or 6666666.59017.peg.1113 or 6666666.59017.peg.1113 or 6666666.59017.peg.2114
   MetaNetX MNXR63967

3. Hydrolysis of L-alanyl-L-glutamate, EC 3.4.11.23
   L-alanyl-L-glutamate + Water <=> L-alanine + L-glutamate  (cytosol)
   Genes: 6666666.59017.peg.935 or 6666666.59017.peg.1113 or 6666666.59017.peg.1113 or 6666666.59017.peg.2114
   MetaNetX MNXR46338

4. Hydrolysis of L-alanylglycine, EC 3.4.11.23
   L-alanylglycine + Water <=> L-alanine + Glycine  (cytosol)
   Genes: 6666666.59017.peg.935 or 6666666.59017.peg.1113 or 6666666.59017.peg.1113 or 6666666.59017.peg.2114
   MetaNetX MNXR63968

5. Hydrolysis of L-alanyl-L-histidine, EC 3.4.11.23
   L-alanyl-L-histidine + Water <=> L-alanine + L-histidine  (cytosol)
   Genes: 6666666.59017.peg.935 or 6666666.59017.peg.1113 or 6666666.59017.peg.1113 or 6666666.59017.peg.2114
   MetaNetX MNXR63969

6. Hydrolysis of L-alanyl-L-leucine, EC 3.4.11.23
   L-alanyl-L-leucine + Water <=> L-alanine + L-leucine  (cytosol)
   Genes: 6666666.59017.peg.935 or 6666666.59017.peg.1113 or 6666666.59017.peg.1113 or 6666666.59017.peg.2114
   MetaNetX MNXR14387

7. Hydrolysis of L-alanyl-L-threonine, EC 3.4.11.23
   L-alanyl-L-threonine + Water <=> L-alanine + L-threonine  (cytosol)
   Genes: 6666666.59017.peg.935 or 6666666.59017.peg.1113 or 6666666.59017.peg.1113 or 6666666.59017.peg.2114
   MetaNetX MNXR80879

8. Hydrolysis of L-methionyl-L-alanine, EC 3.4.11.23
   Water + L-methionyl-L-alanine <=> L-alanine + L-methionine  (cytosol)
   Genes: 6666666.59017.peg.935 or 6666666.59017.peg.2114 or 6666666.59017.peg.1113 or 6666666.59017.peg.1113
   MetaNetX MNXR80876

9. Hydrolysis of Glycyl-L-methionine, EC 3.4.11.23
   Glycyl-L-methionine + Water <=> Glycine + L-methionine  (cytosol)
   Genes: 6666666.59017.peg.935 or 6666666.59017.peg.1113 or 6666666.59017.peg.1113 or 6666666.59017.peg.2114
   MetaNetX MNXR63965

10. Hydrolysis of Glycyl-L-asparagine, EC 3.4.11.23
   Glycyl-L-asparagine + Water <=> L-asparagine + Glycine  (cytosol)
   Genes: 6666666.59017.peg.935 or 6666666.59017.peg.1113 or 6666666.59017.peg.1113 or 6666666.59017.peg.2114
   MetaNetX MNXR63971

11. Hydrolysis of Glycyl-L-aspartate, EC 3.4.11.23
   Glycyl-L-aspartate + Water <=> L-aspartate + Glycine  (cytosol)
   Genes: 6666666.59017.peg.935 or 6666666.59017.peg.1113 or 6666666.59017.peg.1113 or 6666666.59017.peg.2114
   MetaNetX MNXR63975

12. Hydrolysis of Glycyl-L-glutamine, EC 3.4.11.23
   Glycyl-L-glutamine + Water <=> L-glutamine + Glycine  (cytosol)
   Genes: 6666666.59017.peg.935 or 6666666.59017.peg.1113 or 6666666.59017.peg.1113 or 6666666.59017.peg.2114
   MetaNetX MNXR63972

13. Hydrolysis of Glycyl-L-glutamate, EC 3.4.11.23
   Glycyl-L-glutamate + Water <=> L-glutamate + Glycine  (cytosol)
   Genes: 6666666.59017.peg.935 or 6666666.59017.peg.1113 or 6666666.59017.peg.1113 or 6666666.59017.peg.2114
   MetaNetX MNXR63973

14. Hydrolysis of Glycylleucine, EC 3.4.11.2
   Glycylleucine + Water <=> Glycine + L-leucine  (cytosol)
   Genes: 6666666.59017.peg.935 or 6666666.59017.peg.1113 or 6666666.59017.peg.1113 or 6666666.59017.peg.2114
   MetaNetX MNXR100349

15. Hydrolysis of Glycylphenylalanine, EC 3.4.11.2
   Glycylphenylalanine + Water <=> Glycine + L-phenylalanine  (cytosol)
   Genes: 6666666.59017.peg.935 or 6666666.59017.peg.1113 or 6666666.59017.peg.1113 or 6666666.59017.peg.2114
   MetaNetX MNXR100357

16. Hydrolysis of Prolylglycine, EC 3.4.13.18
   Glycylproline + Water <=> Glycine + L-proline  (cytosol)
   Genes: 6666666.59017.peg.935 or 6666666.59017.peg.1113 or 6666666.59017.peg.1113 or 6666666.59017.peg.2114
   MetaNetX MNXR100360

17. Hydrolysis of Glycyl-L-tyrosine, EC 3.4.11.23
   Glycyl-L-tyrosine + Water <=> Glycine + L-tyrosine  (cytosol)
   Genes: 6666666.59017.peg.935 or 6666666.59017.peg.1113 or 6666666.59017.peg.1113 or 6666666.59017.peg.2114
   MetaNetX MNXR29607

18. Gly-Cys aminopeptidase
   Gly-Cys + Water => L-cysteine + Glycine  (cytosol)
   Genes: 6666666.59017.peg.935 or 6666666.59017.peg.1113 or 6666666.59017.peg.1113 or 6666666.59017.peg.2114
   MetaNetX MNXR29604

Genes: 6666666.59017.peg.935, 6666666.59017.peg.1113, 6666666.59017.peg.2114

Subsystem: Peptide metabolism